# Cardiolipin Biosynthesis CL(14:0/17:0/18:2(9Z,11Z)/24:0) (SMP0200346)

Organism: Homo sapiens
Category: Metabolic

## Description
Cardiolipin (CL) is an important component of the inner mitochondrial membrane where it constitutes about 20% of the total lipid composition. It is essential for the optimal function of numerous enzymes that are involved in mitochondrial energy metabolism (Wikipedia). Cardiolipin biosynthesis occurs mainly in the mitochondria, but there also exists an alternative synthesis route for CDP-diacylglycerol that takes place in the endoplasmic reticulum. This second route may supplement this pathway. All membrane-localized enzymes are coloured dark green in the image. First, dihydroxyacetone phosphate (or glycerone phosphate) from glycolysis is used by the cytosolic enzyme glycerol-3-phosphate dehydrogenase [NAD(+)] to synthesize sn-glycerol 3-phosphate. Second, the mitochondrial outer membrane enzyme glycerol-3-phosphate acyltransferase esterifies an acyl-group to the sn-1 position of sn-glycerol 3-phosphate to form 1-acyl-sn-glycerol 3-phosphate (lysophosphatidic acid or LPA). Third, the enzyme 1-acyl-sn-glycerol-3-phosphate acyltransferase converts LPA into phosphatidic acid (PA or 1,2-diacyl-sn-glycerol 3-phosphate) by esterifying an acyl-group to the sn-2 position of the glycerol backbone. PA is then transferred to the inner mitochondrial membrane to continue cardiolipin synthesis. Fourth, magnesium-dependent phosphatidate cytidylyltransferase catalyzes the conversion of PA into CDP-diacylglycerol. Fifth, CDP-diacylglycerol--glycerol-3-phosphate 3-phosphatidyltransferase synthesizes phosphatidylglycerophosphate (PGP). Sixth, phosphatidylglycerophosphatase and protein-tyrosine phosphatase dephosphorylates PGP to form phosphatidylglycerol (PG). Last, cardiolipin synthase catalyzes the synthesis of cardiolipin by transferring a phosphatidyl group from a second CDP-diacylglycerol to PG. It requires a divalent metal cation cofactor.

## References
PMID 16678169, PMID 21173190, PMID 22409430, PMID 16460752, PMID 24549054, PMID 7772607, PMID 14702039, PMID 17974005